# Cardiolipin Biosynthesis CL(12:0/a-15:0/i-16:0/i-16:0) (SMP0619180)

Organism: Rattus norvegicus
Category: Metabolite Pathway / Metabolic
Propagated by homology from SMP0192306

## Description
Cardiolipin (CL) is an important component of the inner mitochondrial membrane where it constitutes about 20% of the total lipid composition. It is essential for the optimal function of numerous enzymes that are involved in mitochondrial energy metabolism (Wikipedia). Cardiolipin biosynthesis occurs mainly in the mitochondria, but there also exists an alternative synthesis route for CDP-diacylglycerol that takes place in the endoplasmic reticulum. This second route may supplement this pathway. All membrane-localized enzymes are coloured dark green in the image. First, dihydroxyacetone phosphate (or glycerone phosphate) from glycolysis is used by the cytosolic enzyme glycerol-3-phosphate dehydrogenase [NAD(+)] to synthesize sn-glycerol 3-phosphate. Second, the mitochondrial outer membrane enzyme glycerol-3-phosphate acyltransferase esterifies an acyl-group to the sn-1 position of sn-glycerol 3-phosphate to form 1-acyl-sn-glycerol 3-phosphate (lysophosphatidic acid or LPA). Third, the enzyme 1-acyl-sn-glycerol-3-phosphate acyltransferase converts LPA into phosphatidic acid (PA or 1,2-diacyl-sn-glycerol 3-phosphate) by esterifying an acyl-group to the sn-2 position of the glycerol backbone. PA is then transferred to the inner mitochondrial membrane to continue cardiolipin synthesis. Fourth, magnesium-dependent phosphatidate cytidylyltransferase catalyzes the conversion of PA into CDP-diacylglycerol. Fifth, CDP-diacylglycerol--glycerol-3-phosphate 3-phosphatidyltransferase synthesizes phosphatidylglycerophosphate (PGP). Sixth, phosphatidylglycerophosphatase and protein-tyrosine phosphatase dephosphorylates PGP to form phosphatidylglycerol (PG). Last, cardiolipin synthase catalyzes the synthesis of cardiolipin by transferring a phosphatidyl group from a second CDP-diacylglycerol to PG. It requires a divalent metal cation cofactor.

## References
PMID 15057822, PMID 22673903, PMID 15489334, PMID 15632090